One subsystem of AGORA2 Escherichia coli 179550, a genome-scale metabolic model of Escherichia coli 179550, version 2.01: 1160 reactions (part 1 of 6).

- 1,5-Diaminopentane [extracellular space] <-> 1,5-Diaminopentane [periplasm]. 1,5-Diaminopentane diffusion extracellular to periplasm, no gene assigned.
- 1,5-Diaminopentane [cytosol] + proton [periplasm] + L-lysine [periplasm] <-> 1,5-Diaminopentane [periplasm] + proton [cytosol] + L-lysine [cytosol]. Lysine/Cadaverine antiporter, periplasmatic, no gene assigned.
- proton [periplasm] + L-lysine [periplasm] <-> proton [cytosol] + L-lysine [cytosol]. L-lysine reversible transport via proton symport, periplasmatic, no gene assigned.
- proton [periplasm] + L-lysine [cytosol] -> proton [cytosol] + L-lysine [periplasm]. L-lysine transport out via proton antiport (cytoplasm to extracellular), periplasmatic, no gene assigned.
- L-lysine [extracellular space] <-> L-lysine [periplasm]. L-lysine diffusion extracellular to periplasm, no gene assigned.
- 1,5-Diaminopentane [cytosol] -> 1,5-Diaminopentane [periplasm]. 1,5-Diaminopentane (cadaverine) export, periplasmatic, no gene assigned.
- 1-hydroxy S-ibuprofen-glucuronide [extracellular space] <-> 1-hydroxy S-ibuprofen-glucuronide [periplasm]. 1-hydroxy S-ibuprofen-glucuronide diffusion extracellular to periplasm, no gene assigned.
- 1-hydroxy S-ibuprofen-glucuronide [periplasm] + proton [periplasm] -> 1-hydroxy S-ibuprofen-glucuronide [cytosol] + proton [cytosol]. Glucuronate transport in via proton symport (in),1-hydroxy S-ibuprofen-glucuronide, periplasmatic, no gene assigned.
- 1-hydroxy S-ibuprofen [cytosol] -> 1-hydroxy S-ibuprofen [periplasm]. beta-glucuronidase reaction product export,1-hydroxy S-ibuprofen, periplasmatic, no gene assigned.
- 1-hydroxy S-ibuprofen [extracellular space] <-> 1-hydroxy S-ibuprofen [periplasm]. 1-hydroxy S-ibuprofen diffusion extracellular to periplasm, no gene assigned.
- 1-OH-midazolam-glucuronide [extracellular space] <-> 1-OH-midazolam-glucuronide [periplasm]. 1-OH-midazolam-glucuronide diffusion extracellular to periplasm, no gene assigned.
- 1-OH-midazolam-glucuronide [periplasm] + proton [periplasm] -> 1-OH-midazolam-glucuronide [cytosol] + proton [cytosol]. Glucuronate transport in via proton symport 1-OH-midazolam-glucuronide, periplasmatic, no gene assigned.
- 1-OH-midazolam [cytosol] -> 1-OH-midazolam [periplasm]. beta-glucuronidase reaction product export 1-OH-midazolam, periplasmatic, no gene assigned.
- 1-OH-midazolam [extracellular space] <-> 1-OH-midazolam [periplasm]. 1-OH-midazolam diffusion extracellular to periplasm, no gene assigned.
- 2-Dehydro-3-deoxy-D-gluconate [extracellular space] <-> 2-Dehydro-3-deoxy-D-gluconate [periplasm]. 2-Dehydro-3-deoxy-D-gluconate diffusion extracellular to periplasm, no gene assigned.
- 2-Dehydro-3-deoxy-D-gluconate [periplasm] + proton [periplasm] <-> 2-Dehydro-3-deoxy-D-gluconate [cytosol] + proton [cytosol]. 2-dehydro-3-deoxy-D-gluconate transport via proton symport, reversible, periplasmatic, no gene assigned.
- 2-Demethylmenaquinone 8 [extracellular space] <-> 2-Demethylmenaquinone 8 [periplasm]. 2-Demethylmenaquinone 8 diffusion extracellular to periplasm, no gene assigned.
- 2-Demethylmenaquinone 8 [periplasm] + ATP [cytosol] + Water [cytosol] -> 2-Demethylmenaquinone 8 [cytosol] + ADP [cytosol] + proton [cytosol] + hydrogenphosphate [cytosol]. 2-Demethylmenaquinone 8 uptake via ABC transporter, periplasmatic, no gene assigned.
- 2-hydroxy-atorvastatin-acyl-glucuronide [extracellular space] <-> 2-hydroxy-atorvastatin-acyl-glucuronide [periplasm]. 2-hydroxy-atorvastatin-acyl-glucuronide diffusion extracellular to periplasm, no gene assigned.
- 2-hydroxy-atorvastatin-acyl-glucuronide [periplasm] + proton [periplasm] -> 2-hydroxy-atorvastatin-acyl-glucuronide [cytosol] + proton [cytosol]. Glucuronate transport in via proton symport 2-hydroxy-atorvastatin-acyl-glucuronide, periplasmatic, no gene assigned.
- 2-hydroxy-atorvastatin-acid / ortho-hydroxy-atorvastatin acid [cytosol] -> 2-hydroxy-atorvastatin-acid / ortho-hydroxy-atorvastatin acid [periplasm]. beta-glucuronidase reaction product export 2-hydroxy-atorvastatin-acid / ortho-hydroxy-atorvastatin acid, periplasmatic, no gene assigned.
- 2-hydroxy-atorvastatin-acid / ortho-hydroxy-atorvastatin acid [extracellular space] <-> 2-hydroxy-atorvastatin-acid / ortho-hydroxy-atorvastatin acid [periplasm]. 2-hydroxy-atorvastatin-acid / ortho-hydroxy-atorvastatin acid diffusion extracellular to periplasm, no gene assigned.
- 2-hydroxy-atorvastatin-lactone-glucuronide [extracellular space] <-> 2-hydroxy-atorvastatin-lactone-glucuronide [periplasm]. 2-hydroxy-atorvastatin-lactone-glucuronide diffusion extracellular to periplasm, no gene assigned.
- 2-hydroxy-atorvastatin-lactone-glucuronide [periplasm] + proton [periplasm] -> 2-hydroxy-atorvastatin-lactone-glucuronide [cytosol] + proton [cytosol]. Glucuronate transport in via proton symport 2-hydroxy-atorvastatin-lactone-glucuronide, periplasmatic, no gene assigned.
- 2-hydroxy-atorvastatin-lactone / ortho-hydroxy-atorvastatin lactone [cytosol] -> 2-hydroxy-atorvastatin-lactone / ortho-hydroxy-atorvastatin lactone [periplasm]. beta-glucuronidase reaction product export 2-hydroxy-atorvastatin-lactone / ortho-hydroxy-atorvastatin lactone, periplasmatic, no gene assigned.
- 2-hydroxy-atorvastatin-lactone / ortho-hydroxy-atorvastatin lactone [extracellular space] <-> 2-hydroxy-atorvastatin-lactone / ortho-hydroxy-atorvastatin lactone [periplasm]. 2-hydroxy-atorvastatin-lactone / ortho-hydroxy-atorvastatin lactone diffusion extracellular to periplasm, no gene assigned.
- 2-hydroxy S-ibuprofen-glucuronide [extracellular space] <-> 2-hydroxy S-ibuprofen-glucuronide [periplasm]. 2-hydroxy S-ibuprofen-glucuronide diffusion extracellular to periplasm, no gene assigned.
- 2-hydroxy S-ibuprofen-glucuronide [periplasm] + proton [periplasm] -> 2-hydroxy S-ibuprofen-glucuronide [cytosol] + proton [cytosol]. Glucuronate transport in via proton symport (in),2-hydroxy S-ibuprofen-glucuronide, periplasmatic, no gene assigned.
- 2-hydroxy-S-ibuprofen [cytosol] -> 2-hydroxy-S-ibuprofen [periplasm]. beta-glucuronidase reaction product export,2-hydroxy-S-ibuprofen, periplasmatic, no gene assigned.
- 2-hydroxy-S-ibuprofen [extracellular space] <-> 2-hydroxy-S-ibuprofen [periplasm]. 2-hydroxy-S-ibuprofen diffusion extracellular to periplasm, no gene assigned.
- 2-Hydroxyphenylacetate [extracellular space] <-> 2-Hydroxyphenylacetate [periplasm]. 2-Hydroxyphenylacetate diffusion extracellular to periplasm, no gene assigned.
- 2-Hydroxyphenylacetate [periplasm] + proton [periplasm] <-> 2-Hydroxyphenylacetate [cytosol] + proton [cytosol]. 2-Hydroxyphenylacetate transport in via proton symport reversible, periplasmatic, no gene assigned.
- 2-Oxobutanoate [extracellular space] <-> 2-Oxobutanoate [periplasm]. 2-Oxobutanoate diffusion extracellular to periplasm, no gene assigned.
- 2-Oxobutanoate [periplasm] + proton [periplasm] <-> 2-Oxobutanoate [cytosol] + proton [cytosol]. 2-Oxobutanoate transport via proton symport, reversible, periplasmatic, no gene assigned.
- 2-Hydroxy Carbamazepine Glucuronide [extracellular space] <-> 2-Hydroxy Carbamazepine Glucuronide [periplasm]. 2-Hydroxy Carbamazepine Glucuronide diffusion extracellular to periplasm, no gene assigned.
- 2-Hydroxy Carbamazepine Glucuronide [periplasm] + proton [periplasm] -> 2-Hydroxy Carbamazepine Glucuronide [cytosol] + proton [cytosol]. Glucuronate transport in via proton symport 2-Hydroxy Carbamazepine Glucuronide, periplasmatic, no gene assigned.
- 2-Hydroxycarbamazepine [cytosol] -> 2-Hydroxycarbamazepine [periplasm]. beta-glucuronidase reaction product export 2-Hydroxycarbamazepine, periplasmatic, no gene assigned.
- 2-Hydroxycarbamazepine [extracellular space] <-> 2-Hydroxycarbamazepine [periplasm]. 2-Hydroxycarbamazepine diffusion extracellular to periplasm, no gene assigned.
- 2-Hydroxymetronidazole Glucuronide [extracellular space] <-> 2-Hydroxymetronidazole Glucuronide [periplasm]. 2-Hydroxymetronidazole Glucuronide diffusion extracellular to periplasm, no gene assigned.
- 2-Hydroxymetronidazole Glucuronide [periplasm] + proton [periplasm] -> 2-Hydroxymetronidazole Glucuronide [cytosol] + proton [cytosol]. Glucuronate transport in via proton symport 2-Hydroxymetronidazole Glucuronide, periplasmatic, no gene assigned.
- 2-Hydroxymetronidazole [cytosol] -> 2-Hydroxymetronidazole [periplasm]. beta-glucuronidase reaction product export 2-Hydroxymetronidazole, periplasmatic, no gene assigned.
- 2-Hydroxymetronidazole [extracellular space] <-> 2-Hydroxymetronidazole [periplasm]. 2-Hydroxymetronidazole diffusion extracellular to periplasm, no gene assigned.
- (3,4-dihydroxyphenyl)acetate [extracellular space] <-> (3,4-dihydroxyphenyl)acetate [periplasm]. (3,4-dihydroxyphenyl)acetate diffusion extracellular to periplasm, no gene assigned.
- (3,4-dihydroxyphenyl)acetate [periplasm] + proton [periplasm] <-> (3,4-dihydroxyphenyl)acetate [cytosol] + proton [cytosol]. (3,4-dihydroxyphenyl)acetate transport in via proton symport reversible, periplasmatic, no gene assigned.
- L-dopa [extracellular space] <-> L-dopa [periplasm]. L-dopa diffusion extracellular to periplasm, no gene assigned.
- L-dopa [periplasm] + Dopamine [cytosol] <-> L-dopa [cytosol] + Dopamine [periplasm]. L-Dopa/Dopamine antiport, periplasmatic, no gene assigned.
- Dopamine [extracellular space] <-> Dopamine [periplasm]. Dopamine diffusion extracellular to periplasm, no gene assigned.
- 3-hydroxy S-ibuprofen-glucuronide [extracellular space] <-> 3-hydroxy S-ibuprofen-glucuronide [periplasm]. 3-hydroxy S-ibuprofen-glucuronide diffusion extracellular to periplasm, no gene assigned.
- 3-hydroxy S-ibuprofen-glucuronide [periplasm] + proton [periplasm] -> 3-hydroxy S-ibuprofen-glucuronide [cytosol] + proton [cytosol]. Glucuronate transport in via proton symport (in),3-hydroxy S-ibuprofen-glucuronide, periplasmatic, no gene assigned.
- 3-hydroxy S-ibuprofen [cytosol] -> 3-hydroxy S-ibuprofen [periplasm]. beta-glucuronidase reaction product export,3-hydroxy S-ibuprofen, periplasmatic, no gene assigned.
- 3-hydroxy S-ibuprofen [extracellular space] <-> 3-hydroxy S-ibuprofen [periplasm]. 3-hydroxy S-ibuprofen diffusion extracellular to periplasm, no gene assigned.
- 3-Hydroxyphenylacetate [extracellular space] <-> 3-Hydroxyphenylacetate [periplasm]. 3-Hydroxyphenylacetate diffusion extracellular to periplasm, no gene assigned.
- 3-Hydroxyphenylacetate [periplasm] + proton [periplasm] <-> 3-Hydroxyphenylacetate [cytosol] + proton [cytosol]. 3-Hydroxyphenylacetate transport in via proton symport reversible, periplasmatic, no gene assigned.
- 3-methoxy-acetaminophen [cytosol] -> 3-methoxy-acetaminophen [periplasm]. beta-glucuronidase reaction product export 3-methoxy-acetaminophen, periplasmatic, no gene assigned.
- 3-methoxy-acetaminophen [extracellular space] <-> 3-methoxy-acetaminophen [periplasm]. 3-methoxy-acetaminophen diffusion extracellular to periplasm, no gene assigned.
- 3-Hydroxy Carbamazepine Glucuronide [extracellular space] <-> 3-Hydroxy Carbamazepine Glucuronide [periplasm]. 3-Hydroxy Carbamazepine Glucuronide diffusion extracellular to periplasm, no gene assigned.
- 3-Hydroxy Carbamazepine Glucuronide [periplasm] + proton [periplasm] -> 3-Hydroxy Carbamazepine Glucuronide [cytosol] + proton [cytosol]. Glucuronate transport in via proton symport 3-Hydroxy Carbamazepine Glucuronide, periplasmatic, no gene assigned.
- 3-Hydroxycarbamazepine [cytosol] -> 3-Hydroxycarbamazepine [periplasm]. beta-glucuronidase reaction product export 3-Hydroxycarbamazepine, periplasmatic, no gene assigned.
- 3-Hydroxycarbamazepine [extracellular space] <-> 3-Hydroxycarbamazepine [periplasm]. 3-Hydroxycarbamazepine diffusion extracellular to periplasm, no gene assigned.
- 3-Hydroxydesloratadine Glucuronide [extracellular space] <-> 3-Hydroxydesloratadine Glucuronide [periplasm]. 3-Hydroxydesloratadine Glucuronide diffusion extracellular to periplasm, no gene assigned.
- 3-Hydroxydesloratadine Glucuronide [periplasm] + proton [periplasm] -> 3-Hydroxydesloratadine Glucuronide [cytosol] + proton [cytosol]. Glucuronate transport in via proton symport 3-Hydroxydesloratadine Glucuronide, periplasmatic, no gene assigned.
- 3-Hydroxydesloratadine [cytosol] -> 3-Hydroxydesloratadine [periplasm]. beta-glucuronidase reaction product export 3-Hydroxydesloratadine, periplasmatic, no gene assigned.
- 3-Hydroxydesloratadine [extracellular space] <-> 3-Hydroxydesloratadine [periplasm]. 3-Hydroxydesloratadine diffusion extracellular to periplasm, no gene assigned.
- 3-Hydroxy N-Desethylamiodarone Glucuronide (3-Hydroxy_MDEA_Glc) (M15) [extracellular space] <-> 3-Hydroxy N-Desethylamiodarone Glucuronide (3-Hydroxy_MDEA_Glc) (M15) [periplasm]. 3-Hydroxy N-Desethylamiodarone Glucuronide (3-Hydroxy_MDEA_Glc) (M15) diffusion extracellular to periplasm, no gene assigned.
- 3-Hydroxy N-Desethylamiodarone Glucuronide (3-Hydroxy_MDEA_Glc) (M15) [periplasm] + proton [periplasm] -> 3-Hydroxy N-Desethylamiodarone Glucuronide (3-Hydroxy_MDEA_Glc) (M15) [cytosol] + proton [cytosol]. Glucuronate transport in via proton symport 3-Hydroxy N-Desethylamiodarone Glucuronide (3-Hydroxy_MDEA_Glc) (M15), periplasmatic, no gene assigned.
- 3-Hydroxy N-Desethylamiodarone (3-Hydroxy_MDEA) (M8) [cytosol] -> 3-Hydroxy N-Desethylamiodarone (3-Hydroxy_MDEA) (M8) [periplasm]. beta-glucuronidase reaction product export 3-Hydroxy N-Desethylamiodarone (3-Hydroxy_MDEA) (M8), periplasmatic, no gene assigned.
- 3-Hydroxy N-Desethylamiodarone (3-Hydroxy_MDEA) (M8) [extracellular space] <-> 3-Hydroxy N-Desethylamiodarone (3-Hydroxy_MDEA) (M8) [periplasm]. 3-Hydroxy N-Desethylamiodarone (3-Hydroxy_MDEA) (M8) diffusion extracellular to periplasm, no gene assigned.
- 3-Hydroxymorphinan O-Glucuronide [extracellular space] <-> 3-Hydroxymorphinan O-Glucuronide [periplasm]. 3-Hydroxymorphinan O-Glucuronide diffusion extracellular to periplasm, no gene assigned.
- 3-Hydroxymorphinan O-Glucuronide [periplasm] + proton [periplasm] -> 3-Hydroxymorphinan O-Glucuronide [cytosol] + proton [cytosol]. Glucuronate transport in via proton symport 3-Hydroxymorphinan O-Glucuronide, periplasmatic, no gene assigned.
- 3-Hydroxymorphinan [cytosol] -> 3-Hydroxymorphinan [periplasm]. beta-glucuronidase reaction product export 3-Hydroxymorphinan, periplasmatic, no gene assigned.
- 3-Hydroxymorphinan [extracellular space] <-> 3-Hydroxymorphinan [periplasm]. 3-Hydroxymorphinan diffusion extracellular to periplasm, no gene assigned.
- 4-Aminobutanoate [extracellular space] <-> 4-Aminobutanoate [periplasm]. 4-Aminobutanoate diffusion extracellular to periplasm, no gene assigned.
- 4-Aminobutanoate [periplasm] + proton [periplasm] -> 4-Aminobutanoate [cytosol] + proton [cytosol]. 4-aminobutyrate reversible transport in via proton symport, irreversible, periplasmatic, no gene assigned.
- 4-Aminobutanoate [cytosol] + L-glutamate [periplasm] <-> 4-Aminobutanoate [periplasm] + L-glutamate [cytosol]. 4-aminobutyrate/glutamate antiport, periplasmatic, no gene assigned.
- 4-Aminobenzoate [extracellular space] <-> 4-Aminobenzoate [periplasm]. 4-Aminobenzoate diffusion extracellular to periplasm, no gene assigned.
- 4-Aminobenzoate [periplasm] + proton [periplasm] -> 4-Aminobenzoate [cytosol] + proton [cytosol]. 4-aminobenzoic acid transport via proton symport, periplasmatic, no gene assigned.
- 4-Dehydroxytempol 1-O-Glucuronide [extracellular space] <-> 4-Dehydroxytempol 1-O-Glucuronide [periplasm]. 4-Dehydroxytempol 1-O-Glucuronide diffusion extracellular to periplasm, no gene assigned.
- 4-Dehydroxytempol 1-O-Glucuronide [periplasm] + proton [periplasm] -> 4-Dehydroxytempol 1-O-Glucuronide [cytosol] + proton [cytosol]. Glucuronate transport in via proton symport 4-Dehydroxytempol 1-O-Glucuronide, periplasmatic, no gene assigned.
- 4-Dehydroxytempol [cytosol] -> 4-Dehydroxytempol [periplasm]. beta-glucuronidase reaction product export 4-Dehydroxytempol, periplasmatic, no gene assigned.
- 4-Dehydroxytempol [extracellular space] <-> 4-Dehydroxytempol [periplasm]. 4-Dehydroxytempol diffusion extracellular to periplasm, no gene assigned.
- 4-OH-midazolam-glucuronide [extracellular space] <-> 4-OH-midazolam-glucuronide [periplasm]. 4-OH-midazolam-glucuronide diffusion extracellular to periplasm, no gene assigned.
- 4-OH-midazolam-glucuronide [periplasm] + proton [periplasm] -> 4-OH-midazolam-glucuronide [cytosol] + proton [cytosol]. Glucuronate transport in via proton symport 4-OH-midazolam-glucuronide, periplasmatic, no gene assigned.
- (4-hydroxyphenyl)acetaldehyde [extracellular space] <-> (4-hydroxyphenyl)acetaldehyde [periplasm]. (4-hydroxyphenyl)acetaldehyde diffusion extracellular to periplasm, no gene assigned.
- (4-hydroxyphenyl)acetaldehyde [periplasm] + proton [periplasm] <-> (4-hydroxyphenyl)acetaldehyde [cytosol] + proton [cytosol]. (4-hydroxyphenyl)acetaldehyde transport in via proton symport reversible, periplasmatic, no gene assigned.
- 4-OH-midazolam [cytosol] -> 4-OH-midazolam [periplasm]. beta-glucuronidase reaction product export 4-OH-midazolam, periplasmatic, no gene assigned.
- 4-OH-midazolam [extracellular space] <-> 4-OH-midazolam [periplasm]. 4-OH-midazolam diffusion extracellular to periplasm, no gene assigned.
- 4-Hydroxydiclofenac Glucuronide [extracellular space] <-> 4-Hydroxydiclofenac Glucuronide [periplasm]. 4-Hydroxydiclofenac Glucuronide diffusion extracellular to periplasm, no gene assigned.
- 4-Hydroxydiclofenac Glucuronide [periplasm] + proton [periplasm] -> 4-Hydroxydiclofenac Glucuronide [cytosol] + proton [cytosol]. Glucuronate transport in via proton symport 4-Hydroxydiclofenac Glucuronide, periplasmatic, no gene assigned.
- 4-Hydroxydiclofenac [cytosol] -> 4-Hydroxydiclofenac [periplasm]. beta-glucuronidase reaction product export 4-Hydroxydiclofenac, periplasmatic, no gene assigned.
- 4-Hydroxydiclofenac [extracellular space] <-> 4-Hydroxydiclofenac [periplasm]. 4-Hydroxydiclofenac diffusion extracellular to periplasm, no gene assigned.
- 4-Hydroxybenzyl Ketoprofen Glucuronide [extracellular space] <-> 4-Hydroxybenzyl Ketoprofen Glucuronide [periplasm]. 4-Hydroxybenzyl Ketoprofen Glucuronide diffusion extracellular to periplasm, no gene assigned.
- 4-Hydroxybenzyl Ketoprofen Glucuronide [periplasm] + proton [periplasm] -> 4-Hydroxybenzyl Ketoprofen Glucuronide [cytosol] + proton [cytosol]. Glucuronate transport in via proton symport 4-Hydroxybenzyl Ketoprofen Glucuronide, periplasmatic, no gene assigned.
- 4-Hydroxybenzyl Ketoprofen [cytosol] -> 4-Hydroxybenzyl Ketoprofen [periplasm]. beta-glucuronidase reaction product export 4-Hydroxybenzyl Ketoprofen, periplasmatic, no gene assigned.
- 4-Hydroxybenzyl Ketoprofen [extracellular space] <-> 4-Hydroxybenzyl Ketoprofen [periplasm]. 4-Hydroxybenzyl Ketoprofen diffusion extracellular to periplasm, no gene assigned.
- 4-Hydroxy Levamisole Glucuronide [extracellular space] <-> 4-Hydroxy Levamisole Glucuronide [periplasm]. 4-Hydroxy Levamisole Glucuronide diffusion extracellular to periplasm, no gene assigned.
- 4-Hydroxy Levamisole Glucuronide [periplasm] + proton [periplasm] -> 4-Hydroxy Levamisole Glucuronide [cytosol] + proton [cytosol]. Glucuronate transport in via proton symport 4-Hydroxy Levamisole Glucuronide, periplasmatic, no gene assigned.
- 4-Hydroxy Levamisole (M1) [cytosol] -> 4-Hydroxy Levamisole (M1) [periplasm]. beta-glucuronidase reaction product export 4-Hydroxy Levamisole (M1), periplasmatic, no gene assigned.
- 4-Hydroxy Levamisole (M1) [extracellular space] <-> 4-Hydroxy Levamisole (M1) [periplasm]. 4-Hydroxy Levamisole (M1) diffusion extracellular to periplasm, no gene assigned.
- 4-Hydroxymethamphetamine Glucuronide [extracellular space] <-> 4-Hydroxymethamphetamine Glucuronide [periplasm]. 4-Hydroxymethamphetamine Glucuronide diffusion extracellular to periplasm, no gene assigned.
- 4-Hydroxymethamphetamine Glucuronide [periplasm] + proton [periplasm] -> 4-Hydroxymethamphetamine Glucuronide [cytosol] + proton [cytosol]. Glucuronate transport in via proton symport 4-Hydroxymethamphetamine Glucuronide, periplasmatic, no gene assigned.
- 4-Hydroxymethamphetamine [cytosol] -> 4-Hydroxymethamphetamine [periplasm]. beta-glucuronidase reaction product export 4-Hydroxymethamphetamine, periplasmatic, no gene assigned.
- 4-Hydroxymethamphetamine [extracellular space] <-> 4-Hydroxymethamphetamine [periplasm]. 4-Hydroxymethamphetamine diffusion extracellular to periplasm, no gene assigned.
- 4-Hydroxypropranolol Glucuronide [extracellular space] <-> 4-Hydroxypropranolol Glucuronide [periplasm]. 4-Hydroxypropranolol Glucuronide diffusion extracellular to periplasm, no gene assigned.
- 4-Hydroxypropranolol Glucuronide [periplasm] + proton [periplasm] -> 4-Hydroxypropranolol Glucuronide [cytosol] + proton [cytosol]. Glucuronate transport in via proton symport 4-Hydroxypropranolol Glucuronide, periplasmatic, no gene assigned.
- 4-Hydroxypropanolol [cytosol] -> 4-Hydroxypropanolol [periplasm]. beta-glucuronidase reaction product export 4-Hydroxypropanolol, periplasmatic, no gene assigned.
- 4-Hydroxypropanolol [extracellular space] <-> 4-Hydroxypropanolol [periplasm]. 4-Hydroxypropanolol diffusion extracellular to periplasm, no gene assigned.
- 4-Hydroxy Triazolam Glucuronide [extracellular space] <-> 4-Hydroxy Triazolam Glucuronide [periplasm]. 4-Hydroxy Triazolam Glucuronide diffusion extracellular to periplasm, no gene assigned.
- 4-Hydroxy Triazolam Glucuronide [periplasm] + proton [periplasm] -> 4-Hydroxy Triazolam Glucuronide [cytosol] + proton [cytosol]. Glucuronate transport in via proton symport 4-Hydroxy Triazolam Glucuronide, periplasmatic, no gene assigned.
- 4-Hydroxytriazolam [cytosol] -> 4-Hydroxytriazolam [periplasm]. beta-glucuronidase reaction product export 4-Hydroxytriazolam, periplasmatic, no gene assigned.
- 4-Hydroxytriazolam [extracellular space] <-> 4-Hydroxytriazolam [periplasm]. 4-Hydroxytriazolam diffusion extracellular to periplasm, no gene assigned.
- 4-Hydroxyvoriconazole Glucuronide [extracellular space] <-> 4-Hydroxyvoriconazole Glucuronide [periplasm]. 4-Hydroxyvoriconazole Glucuronide diffusion extracellular to periplasm, no gene assigned.
- 4-Hydroxyvoriconazole Glucuronide [periplasm] + proton [periplasm] -> 4-Hydroxyvoriconazole Glucuronide [cytosol] + proton [cytosol]. Glucuronate transport in via proton symport 4-Hydroxyvoriconazole Glucuronide, periplasmatic, no gene assigned.
- 4-Hydroxyvoriconazole [cytosol] -> 4-Hydroxyvoriconazole [periplasm]. beta-glucuronidase reaction product export 4-Hydroxyvoriconazole, periplasmatic, no gene assigned.
- 4-Hydroxyvoriconazole [extracellular space] <-> 4-Hydroxyvoriconazole [periplasm]. 4-Hydroxyvoriconazole diffusion extracellular to periplasm, no gene assigned.
- 5-Aminosalicylic Acid (Mesalamine) [extracellular space] <-> 5-Aminosalicylic Acid (Mesalamine) [periplasm]. 5-aminosalicylic acid (Mesalamine) diffusion extracellular to periplasm, no gene assigned.
- 5-Aminosalicylic Acid (Mesalamine) [periplasm] <-> 5-Aminosalicylic Acid (Mesalamine) [cytosol]. 5-aminosalicylic acid permease, periplasmatic, no gene assigned.
- 5-Fluorouracil [extracellular space] <-> 5-Fluorouracil [periplasm]. 5-Fluorouracil diffusion extracellular to periplasm, no gene assigned.
- 5-Fluorouracil [periplasm] <-> 5-Fluorouracil [cytosol]. 5-Fluorouracil transport via Faciliated Diffusion, periplasmatic, no gene assigned.
- 5-Methyltetrahydrofolate [extracellular space] <-> 5-Methyltetrahydrofolate [periplasm]. 5-Methyltetrahydrofolate diffusion extracellular to periplasm, no gene assigned.
- 5-hydroxy-fluvastatin-glucuronide [extracellular space] <-> 5-hydroxy-fluvastatin-glucuronide [periplasm]. 5-hydroxy-fluvastatin-glucuronide diffusion extracellular to periplasm, no gene assigned.
- 5-hydroxy-fluvastatin-glucuronide [periplasm] + proton [periplasm] -> 5-hydroxy-fluvastatin-glucuronide [cytosol] + proton [cytosol]. Glucuronate transport in via proton symport 5-hydroxy-fluvastatin-glucuronide, periplasmatic, no gene assigned.
- 5-hydroxy-fluvastatin [cytosol] -> 5-hydroxy-fluvastatin [periplasm]. beta-glucuronidase reaction product export 5-hydroxy-fluvastatin, periplasmatic, no gene assigned.
- 5-hydroxy-fluvastatin [extracellular space] <-> 5-hydroxy-fluvastatin [periplasm]. 5-hydroxy-fluvastatin diffusion extracellular to periplasm, no gene assigned.
- 5-Hydroxy-Sulfapyridine-O-Glucuronide [extracellular space] <-> 5-Hydroxy-Sulfapyridine-O-Glucuronide [periplasm]. 5-Hydroxy-Sulfapyridine-O-Glucuronide diffusion extracellular to periplasm, no gene assigned.
- 5-Hydroxy-Sulfapyridine-O-Glucuronide [periplasm] + proton [periplasm] -> 5-Hydroxy-Sulfapyridine-O-Glucuronide [cytosol] + proton [cytosol]. Glucuronate transport in via proton symport 5-Hydroxy-Sulfapyridine-O-Glucuronide, periplasmatic, no gene assigned.
- 5-Hydroxy-Sulfapyridine [cytosol] -> 5-Hydroxy-Sulfapyridine [periplasm]. beta-glucuronidase reaction product export 5-Hydroxy-Sulfapyridine, periplasmatic, no gene assigned.
- 5-Hydroxy-Sulfapyridine [extracellular space] <-> 5-Hydroxy-Sulfapyridine [periplasm]. 5-Hydroxy-Sulfapyridine diffusion extracellular to periplasm, no gene assigned.
- 6-beta-OH-gliclazide-glucuronide [extracellular space] <-> 6-beta-OH-gliclazide-glucuronide [periplasm]. 6-beta-OH-gliclazide-glucuronide diffusion extracellular to periplasm, no gene assigned.
- 6-beta-OH-gliclazide-glucuronide [periplasm] + proton [periplasm] -> 6-beta-OH-gliclazide-glucuronide [cytosol] + proton [cytosol]. Glucuronate transport in via proton symport 6-beta-OH-gliclazide-glucuronide, periplasmatic, no gene assigned.
- 6-beta-OH-gliclazide [cytosol] -> 6-beta-OH-gliclazide [periplasm]. beta-glucuronidase reaction product export 6-beta-OH-gliclazide, periplasmatic, no gene assigned.
- 6-beta-OH-gliclazide [extracellular space] <-> 6-beta-OH-gliclazide [periplasm]. 6-beta-OH-gliclazide diffusion extracellular to periplasm, no gene assigned.
- 6-hydroxy-fluvastatin-glucuronide [extracellular space] <-> 6-hydroxy-fluvastatin-glucuronide [periplasm]. 6-hydroxy-fluvastatin-glucuronide diffusion extracellular to periplasm, no gene assigned.
- 6-hydroxy-fluvastatin-glucuronide [periplasm] + proton [periplasm] -> 6-hydroxy-fluvastatin-glucuronide [cytosol] + proton [cytosol]. Glucuronate transport in via proton symport 6-hydroxy-fluvastatin-glucuronide, periplasmatic, no gene assigned.
- 6-hydroxy-fluvastatin [cytosol] -> 6-hydroxy-fluvastatin [periplasm]. beta-glucuronidase reaction product export 6-hydroxy-fluvastatin, periplasmatic, no gene assigned.
- 6-hydroxy-fluvastatin [extracellular space] <-> 6-hydroxy-fluvastatin [periplasm]. 6-hydroxy-fluvastatin diffusion extracellular to periplasm, no gene assigned.
- 7-Aminoclonazepam [extracellular space] <-> 7-Aminoclonazepam [periplasm]. 7-Aminoclonazepam diffusion extracellular to periplasm, no gene assigned.
- 7-beta-OH-gliclazide-glucuronide [extracellular space] <-> 7-beta-OH-gliclazide-glucuronide [periplasm]. 7-beta-OH-gliclazide-glucuronide diffusion extracellular to periplasm, no gene assigned.
- 7-beta-OH-gliclazide-glucuronide [periplasm] + proton [periplasm] -> 7-beta-OH-gliclazide-glucuronide [cytosol] + proton [cytosol]. Glucuronate transport in via proton symport (in),7-beta-OH-gliclazide-glucuronide, periplasmatic, no gene assigned.
- 7-beta-OH-gliclazide [cytosol] -> 7-beta-OH-gliclazide [periplasm]. beta-glucuronidase reaction product export,7-beta-OH-gliclazide, periplasmatic, no gene assigned.
- 7-beta-OH-gliclazide [extracellular space] <-> 7-beta-OH-gliclazide [periplasm]. 7-beta-OH-gliclazide diffusion extracellular to periplasm, no gene assigned.
- 7-Dehydrochenodeoxycholate [extracellular space] <-> 7-Dehydrochenodeoxycholate [periplasm]. 7-Dehydrochenodeoxycholate diffusion extracellular to periplasm, no gene assigned.
- 3alpha,12alpha-Dihydroxy-7-oxo-5beta-cholanate [extracellular space] <-> 3alpha,12alpha-Dihydroxy-7-oxo-5beta-cholanate [periplasm]. 3alpha,12alpha-Dihydroxy-7-oxo-5beta-cholanate diffusion extracellular to periplasm, no gene assigned.
- 3alpha,12alpha-Dihydroxy-7-oxo-5beta-cholanate [periplasm] + proton [periplasm] <-> 3alpha,12alpha-Dihydroxy-7-oxo-5beta-cholanate [cytosol] + proton [cytosol]. Bile acid transport, 7-Dehydrocholate, periplasmatic, no gene assigned.
- 7-hydroxy-Efavirenz Glucuronide [extracellular space] <-> 7-hydroxy-Efavirenz Glucuronide [periplasm]. 7-hydroxy-Efavirenz Glucuronide diffusion extracellular to periplasm, no gene assigned.
- 7-hydroxy-Efavirenz Glucuronide [periplasm] + proton [periplasm] -> 7-hydroxy-Efavirenz Glucuronide [cytosol] + proton [cytosol]. Glucuronate transport in via proton symport 7-hydroxy-Efavirenz Glucuronide, periplasmatic, no gene assigned.
- 7-hydroxy-Efavirenz [cytosol] -> 7-hydroxy-Efavirenz [periplasm]. beta-glucuronidase reaction product export 7-hydroxy-Efavirenz, periplasmatic, no gene assigned.
- 7-hydroxy-Efavirenz [extracellular space] <-> 7-hydroxy-Efavirenz [periplasm]. 7-hydroxy-Efavirenz diffusion extracellular to periplasm, no gene assigned.
- 8,14-Dihydroxyefavirenz Glucuronide [extracellular space] <-> 8,14-Dihydroxyefavirenz Glucuronide [periplasm]. 8,14-Dihydroxyefavirenz Glucuronide diffusion extracellular to periplasm, no gene assigned.
- 8,14-Dihydroxyefavirenz Glucuronide [periplasm] + proton [periplasm] -> 8,14-Dihydroxyefavirenz Glucuronide [cytosol] + proton [cytosol]. Glucuronate transport in via proton symport 8 14-Dihydroxyefavirenz Glucuronide, periplasmatic, no gene assigned.
- 8,14-Dihydroxyefavirenz [cytosol] -> 8,14-Dihydroxyefavirenz [periplasm]. beta-glucuronidase reaction product export 8 14-Dihydroxyefavirenz, periplasmatic, no gene assigned.
- 8,14-Dihydroxyefavirenz [extracellular space] <-> 8,14-Dihydroxyefavirenz [periplasm]. 8,14-Dihydroxyefavirenz diffusion extracellular to periplasm, no gene assigned.
- 8-hydroxy-Efavirenz Glucuronide [extracellular space] <-> 8-hydroxy-Efavirenz Glucuronide [periplasm]. 8-hydroxy-Efavirenz Glucuronide diffusion extracellular to periplasm, no gene assigned.
- 8-hydroxy-Efavirenz Glucuronide [periplasm] + proton [periplasm] -> 8-hydroxy-Efavirenz Glucuronide [cytosol] + proton [cytosol]. Glucuronate transport in via proton symport 8-hydroxy-Efavirenz Glucuronide, periplasmatic, no gene assigned.
- 8-hydroxy-Efavirenz [cytosol] -> 8-hydroxy-Efavirenz [periplasm]. beta-glucuronidase reaction product export 8-hydroxy-Efavirenz, periplasmatic, no gene assigned.
- 8-hydroxy-Efavirenz [extracellular space] <-> 8-hydroxy-Efavirenz [periplasm]. 8-hydroxy-Efavirenz diffusion extracellular to periplasm, no gene assigned.
- N-Acetyl-5-Aminosalicylic Acid [cytosol] <-> N-Acetyl-5-Aminosalicylic Acid [periplasm]. N-Acetyl-5-Aminosalicylic Acid permease, periplasmatic, no gene assigned.
- N-Acetyl-5-Aminosalicylic Acid [extracellular space] <-> N-Acetyl-5-Aminosalicylic Acid [periplasm]. N-Acetyl-5-Aminosalicylic Acid diffusion extracellular to periplasm, no gene assigned.
- Acetaldehyde [extracellular space] <-> Acetaldehyde [periplasm]. acetaldehyde diffusion extracellular to periplasm, no gene assigned.
- Acetaldehyde [periplasm] <-> Acetaldehyde [cytosol]. Acetaldehyde Reversible Transport, periplasmatic, no gene assigned.
- N-acetyl-D-glucosamine [extracellular space] <-> N-acetyl-D-glucosamine [periplasm]. N-acetyl-D-glucosamine diffusion extracellular to periplasm, no gene assigned.
- N-acetyl-D-glucosamine [periplasm] + Phosphoenolpyruvate [cytosol] -> N-acetyl-D-glucosamine 6-phosphate(2-) [cytosol] + Pyruvate [cytosol]. N-Acetyl-D-glucosamine transport via PEP:Pyr PTS, periplasmatic, no gene assigned.
- N-Acetylisoniazid [cytosol] <-> N-Acetylisoniazid [periplasm]. N-Acetylisoniazid permease, periplasmatic, no gene assigned.
- N-Acetylisoniazid [extracellular space] <-> N-Acetylisoniazid [periplasm]. N-Acetylisoniazid diffusion extracellular to periplasm, no gene assigned.
- Acetaminophen glucuronide [extracellular space] <-> Acetaminophen glucuronide [periplasm]. Acetaminophen glucuronide diffusion extracellular to periplasm, no gene assigned.
- Acetaminophen glucuronide [periplasm] + proton [periplasm] -> Acetaminophen glucuronide [cytosol] + proton [cytosol]. Glucuronate transport in via proton symport Acetaminophen glucuronide, periplasmatic, no gene assigned.
- Acetaminophen Glucuronide [extracellular space] <-> Acetaminophen Glucuronide [periplasm]. Acetaminophen Glucuronide diffusion extracellular to periplasm, no gene assigned.
- Acetaminophen Glucuronide [periplasm] + proton [periplasm] -> Acetaminophen Glucuronide [cytosol] + proton [cytosol]. Glucuronate transport in via proton symport Acetaminophen Glucuronide, periplasmatic, no gene assigned.
- acetaminophen/ paracetamol [cytosol] -> acetaminophen/ paracetamol [periplasm]. beta-glucuronidase reaction product export Acetaminophen, periplasmatic, no gene assigned.
- acetaminophen/ paracetamol [extracellular space] <-> acetaminophen/ paracetamol [periplasm]. acetaminophen/ paracetamol diffusion extracellular to periplasm, no gene assigned.
- Acetyl 4-Aminobenzoylglycine Glucuronide [extracellular space] <-> Acetyl 4-Aminobenzoylglycine Glucuronide [periplasm]. Acetyl 4-Aminobenzoylglycine Glucuronide diffusion extracellular to periplasm, no gene assigned.
- Acetyl 4-Aminobenzoylglycine Glucuronide [periplasm] + proton [periplasm] -> Acetyl 4-Aminobenzoylglycine Glucuronide [cytosol] + proton [cytosol]. Glucuronate transport in via proton symport Acetyl 4-Aminobenzoylglycine Glucuronide, periplasmatic, no gene assigned.
- Acetyl 4-Aminobenzoylglycine [cytosol] -> Acetyl 4-Aminobenzoylglycine [periplasm]. beta-glucuronidase reaction product export Acetyl 4-Aminobenzoylglycine, periplasmatic, no gene assigned.
- Acetyl 4-Aminobenzoylglycine [extracellular space] <-> Acetyl 4-Aminobenzoylglycine [periplasm]. Acetyl 4-Aminobenzoylglycine diffusion extracellular to periplasm, no gene assigned.
- Acetate [extracellular space] <-> Acetate [periplasm]. acetate diffusion extracellular to periplasm, no gene assigned.
- Acetate [periplasm] <-> Acetate [cytosol]. acetate transporter, periplasmatic, no gene assigned.
- Adenosine [extracellular space] <-> Adenosine [periplasm]. Adenosine diffusion extracellular to periplasm, no gene assigned.
- Adenosine [periplasm] + proton [periplasm] <-> Adenosine [cytosol] + proton [cytosol]. Adenosine Transport Cnt3, periplasmatic, no gene assigned.
- Adenosylcobalamin [extracellular space] <-> Adenosylcobalamin [periplasm]. Adenosylcobalamin diffusion extracellular to periplasm, no gene assigned.
- Adenosylcobalamin [periplasm] + ATP [cytosol] + Water [cytosol] -> Adenosylcobalamin [cytosol] + ADP [cytosol] + proton [cytosol] + hydrogenphosphate [cytosol]. Adenosylcobalamin transport via ABC system, periplasmatic, no gene assigned.
- Adenosylcobalamin [cytosol] -> Adenosylcobalamin [periplasm]. Release of B12 by SIMPle Diffusion, periplasmatic, no gene assigned.

Subsystem: Transport, periplasmatic